Lactobacillus sp. UBA5800 (Tjmoutinho/Lactobacillus): Reactions with no subsystem (part 1 of 2)
Organism: Lactobacillus sp. UBA5800
251 reactions and 135 genes.

1. isohexadecanoyl-lipoteichoic acid synthesis (n=24), linked, unsubstituted (rxn10297_c), EC 2.7.8.12
   24 CDPglycerol + Diglucosyl-1,2 diisohexadecanoylglycerol <=> 24 CMP + 24 H+ + Isohexadecanoyllipoteichoic acid (n=24), linked, unsubstituted  (cytosol)
   Genes: 1946727_._3_._peg_._1185

2. isohexadecanoyl-lipoteichoic acid synthesis (n=24), unlinked, D-alanine substituted (rxn10324_c)
   24 ATP + 24 D-Alanine + Isohexadecanoyllipoteichoic acid (n=24), linked, unsubstituted => 24 PPi + 24 AMP + 48 H+ + Isohexadecanoyllipoteichoic acid (n=24), linked, D-alanine substituted  (cytosol)
   Genes: 1946727_._3_._peg_._890

3. isohexadecanoyl-lipoteichoic acid synthesis (n=24), linked, glucose substituted (rxn10306_c), EC 2.4.1.52
   24 UDP-glucose + Isohexadecanoyllipoteichoic acid (n=24), linked, unsubstituted <=> 24 UDP + Isohexadecanoyllipoteichoic acid (n=24), linked, glucose substituted  (cytosol)
   Genes: 1946727_._3_._peg_._1189

4. [Acyl-carrier-protein] acetyltransferase (rxn05457_c)
   CoA + Myristoyl-ACP <=> Myristoyl-CoA + ACP  (cytosol)
   Genes: 1946727_._3_._peg_._521

5. stearyl-ACP:[acyl-carrier-protein] transferase (rxn05459_c), EC 2.3.1.3
   CoA + H+ + Octodecanoyl-ACP <=> strcoa + ACP  (cytosol)
   Genes: 1946727_._3_._peg_._521

6. 13-methyl-tetra-decanoyl-ACP:[acyl-carrier-protein] transferase (rxn05453_c), EC 2.3.1.0
   CoA + 2 H+ + 13-methyl-tetra-decanoyl-ACP <=> fa3coa + ACP  (cytosol)
   Genes: 1946727_._3_._peg_._521

7. 2-methylbutanoyl-CoA:[acyl-carrier-protein] transferase (rxn05358_c), EC 2.3.1.0
   2-Methylbutyryl-CoA + ACP <=> CoA + H+ + 2-methylbutyryl-ACP  (cytosol)
   Genes: 1946727_._3_._peg_._521

8. 4-methyl-3-oxo-hexanoyl-ACP:malonyl-[acyl-carrier-protein] C-acyltransferase (decarboxylating) (rxn05359_c), EC 2.3.1.0
   Malonyl-acyl-carrierprotein- + 2-methylbutyryl-ACP => CO2 + ACP + 4-methyl-3-oxo-hexanoyl-ACP  (cytosol)
   Genes: 1946727_._3_._peg_._519 and 1946727_._3_._peg_._523

9. 2-methylpropionyl-CoA:[acyl-carrier-protein] transferase (rxn05408_c), EC 2.3.1.0
   Isobutyryl-CoA + ACP <=> CoA + H+ + isobutyryl-ACP  (cytosol)
   Genes: 1946727_._3_._peg_._521

10. 2-methylpropionyl-ACP:malonyl-[acyl-carrier-protein] C-acyltransferase (decarboxylating) (rxn05409_c), EC 2.3.1.0
   Malonyl-acyl-carrierprotein- + isobutyryl-ACP => CO2 + ACP + 4-methyl-3-oxo-pentanoyl-ACP  (cytosol)
   Genes: 1946727_._3_._peg_._519 and 1946727_._3_._peg_._523

11. 14-methyl-hexa-decanoyl-ACP:[acyl-carrier-protein] transferase (rxn05452_c), EC 2.3.1.0
   CoA + 2 H+ + 14-methyl-hexa-decanoyl-ACP <=> fa12coa + ACP  (cytosol)
   Genes: 1946727_._3_._peg_._521

12. anteisoheptadecanoyl-1-acylglycerol-3-phosphate O-acyltransferase (rxn10215_c), EC 2.3.1.51
   fa12coa + 1-anteisoheptadecanoyl-sn-glycerol 3-phosphate => CoA + H+ + 1,2-dianteisoheptadecanoyl-sn-glycerol 3-phosphate  (cytosol)

13. anteisoheptadecanoyl-phosphatidate cytidylyltransferase (rxn10221_c), EC 2.7.7.41
   CTP + 1,2-dianteisoheptadecanoyl-sn-glycerol 3-phosphate <=> PPi + H+ + CDP-1,2-dianteisoheptadecanoylglycerol  (cytosol)
   Genes: 1946727_._3_._peg_._347

14. anteisoheptadecanoyl-CDPdiacylglycerol:sn-glycerol-3-phosphate 3-phosphatidyltransferase (rxn10260_c), EC 2.7.8.5
   Glycerol-3-phosphate + CDP-1,2-dianteisoheptadecanoylglycerol <=> CMP + Dianteisoheptadecanoylphosphatidylglycerophosphate  (cytosol)
   Genes: 1946727_._3_._peg_._1142

15. anteisoheptadecanoyl-Phosphatidylglycerophosphate phosphohydrolase (rxn10266_c), EC 3.1.3.27
   H2O + Dianteisoheptadecanoylphosphatidylglycerophosphate => Phosphate + H+ + Dianteisoheptadecanoylphosphatidylglycerol  (cytosol)

16. anteisoheptadecanoyl-cardiolipin synthase (rxn10338_c)
   2 Dianteisoheptadecanoylphosphatidylglycerol => Glycerol + Anteisoheptadecanoylcardiolipin (B. subtilis)  (cytosol)

17. GramPositiveBiomass auto biomass (bio1)
   41.2914 ATP + 0.00793966 NAD + 0.00793966 NADP + 0.00793966 CoA + 0.00793966 FAD + 0.00793966 Pyridoxal phosphate + 0.00793966 S-Adenosyl-L-methionine + 0.261005 L-Glutamate + 0.00793966 Heme + 0.00793966 Mn2+ + 0.409331 Glycine + 0.00793966 Zn2+ + 0.267561 L-Alanine + 0.0424026 GTP + 0.323695 L-Lysine + 0.148326 L-Aspartate + 0.00793966 GSH + 0.00793966 Sulfate + 0.193398 L-Arginine + 0.0261242 CTP + 0.261005 L-Glutamine + 0.216753 L-Serine + 0.00793966 TPP + 0.00793966 Cu2+ + 0.113498 L-Methionine + 0.0282247 UTP + 0.00793966 Ca2+ + 0.0544956 L-Tryptophan + 0.176189 L-Phenylalanine + 41.257 H+ + 0.11104 L-Tyrosine + 0.056954 L-Cysteine + 0.00793966 Tetrahydrofolate + 0.00793966 Cl- + 0.34746 L-Leucine + 0.015362 dATP + 0.00793966 Putrescine + 0.0819482 L-Histidine + 0.161028 L-Proline + 0.148326 L-Asparagine + 0.00793966 Co2+ + 0.307716 L-Valine + 0.186842 L-Threonine + 0.00793966 Calomide + 0.00793966 10-Formyltetrahydrofolate + 0.00793966 K+ + 0.00793966 Riboflavin + 0.0115134 dGTP + 0.00793966 Mg + 0.00793966 Spermidine + 0.270429 L-Isoleucine + 0.00793966 5-Methyltetrahydrofolate + 0.0115134 dCTP + 0.015362 TTP + 0.00793966 Siroheme + 0.00180606 Bactoprenyl diphosphate + 0.00793966 Fe2+ + 0.00793966 fe3 + 0.00180606 tcam + 0.00793966 ACP + 0.00793966 2-Demethylmenaquinone 8 + 0.00793966 Menaquinone 8 + 0.00858713 phosphatidylethanolamine dioctadecanoyl + 0.00858713 Phosphatidylglycerol dioctadecanoyl + 0.00793966 Ubiquinone-8 + 0.00180606 Peptidoglycan polymer (n subunits) + 0.00180606 glycerol teichoic acid (n=45), linked, unsubstituted + 0.00180606 glycerol teichoic acid (n=45), linked, D-ala substituted + 0.00180606 glycerol teichoic acid (n=45), linked, glucose substituted + 0.00858713 Diisoheptadecanoylphosphatidylethanolamine + 0.00858713 Dianteisoheptadecanoylphosphatidylethanolamine + 0.00858713 Diisoheptadecanoylphosphatidylglycerol + 0.00858713 Dianteisoheptadecanoylphosphatidylglycerol + 0.00180606 Stearoyllipoteichoic acid (n=24), linked, unsubstituted + 0.00180606 Isoheptadecanoyllipoteichoic acid (n=24), linked, unsubstituted + 0.00180606 Anteisoheptadecanoyllipoteichoic acid (n=24), linked, unsubstituted + 0.00180606 Stearoyllipoteichoic acid (n=24), linked, glucose substituted + 0.00180606 Isoheptadecanoyllipoteichoic acid (n=24), linked, glucose substituted + 0.00180606 Anteisoheptadecanoyllipoteichoic acid (n=24), linked, glucose substituted + 0.00180606 Stearoyllipoteichoic acid (n=24), linked, N-acetyl-D-glucosamine + 0.00180606 Isoheptadecanoyllipoteichoic acid (n=24), linked, N-acetyl-D-glucosamine + 0.00180606 Anteisoheptadecanoyllipoteichoic acid (n=24), linked, N-acetyl-D-glucosamine + 0.00180606 Stearoyllipoteichoic acid (n=24), linked, D-alanine substituted + 0.00180606 Isoheptadecanoyllipoteichoic acid (n=24), linked, D-alanine substituted + 0.00180606 Anteisoheptadecanoyllipoteichoic acid (n=24), linked, D-alanine substituted + 0.00858713 Stearoylcardiolipin (B. subtilis) + 0.00858713 Isoheptadecanoylcardiolipin (B. subtilis) + 0.00858713 Anteisoheptadecanoylcardiolipin (B. subtilis) + Protein biosynthesis + DNA replication + RNA transcription => 45.354 H2O + 41.257 ADP + 41.2491 Phosphate + 0.184897 PPi + 0.00793966 Dimethylbenzimidazole + 0.00793966 Cobinamide + Biomass + 0.00793966 apo-ACP + 0.00722423 Peptidoglycan polymer (n-1 subunits)  (cytosol)

18. Peptidoglycan subunit synthesis (rxn10199_c)
   Undecaprenyl-diphospho-N-acetylmuramoyl--N-acetylglucosamine-L-ala-D-glu-meso-2-6-diaminopimeloyl-D-ala-D-ala + Peptidoglycan polymer (n-1 subunits) <=> Bactoprenyl diphosphate + Peptidoglycan polymer (n subunits)  (cytosol)
   Genes: 1946727_._3_._peg_._1106 or 1946727_._3_._peg_._674

19. Teichoic acid (D-alanine substituted) export (rxn10196_c), EC 3.6.3.40
   Prenol-45n teichoic acid-alanine substituted + Peptidoglycan polymer (n-1 subunits) => H+ + Undecaprenylphosphate + glycerol teichoic acid (n=45), linked, D-ala substituted  (cytosol)

20. Teichoic acid (glucose substituted) export (rxn10195_c), EC 3.6.3.40
   Prenol-45n teichoic acid-glucose substituted + Peptidoglycan polymer (n-1 subunits) => H+ + Undecaprenylphosphate + glycerol teichoic acid (n=45), linked, glucose substituted  (cytosol)

21. Teichoic acid (unsubstituted) export (rxn10194_c), EC 3.6.3.40
   Prenol-45n teichoic acid + Peptidoglycan polymer (n-1 subunits) => H+ + Undecaprenylphosphate + glycerol teichoic acid (n=45), linked, unsubstituted  (cytosol)

22. anteisoheptadecanoyl-CDPdiacylglycerol-serine O-phosphatidyltransferase (rxn10227_c), EC 2.7.8.8
   L-Serine + CDP-1,2-dianteisoheptadecanoylglycerol => CMP + 2 H+ + Dianteisoheptadecanoylphosphatidylserine  (cytosol)

23. anteisoheptadecanoyl-phosphatidylserine decarboxylase (rxn10233_c), EC 4.1.1.65
   2 H+ + Dianteisoheptadecanoylphosphatidylserine => CO2 + Dianteisoheptadecanoylphosphatidylethanolamine  (cytosol)

24. anteisoheptadecanoyl-Diacylglycerol kinase (rxn10254_c), EC 2.7.1.107
   ADP + 1,2-dianteisoheptadecanoyl-sn-glycerol 3-phosphate => ATP + 1,2-Dianteisoheptadecanoyl-sn-glycerol  (cytosol)

25. anteisoheptadecanoyl-UDP-glucosyltransferase (monoglucosyl) (rxn10284_c)
   UDP-glucose + 1,2-Dianteisoheptadecanoyl-sn-glycerol => UDP + Monoglucosyl-1,2 dianteisoheptadecanoylglycerol  (cytosol)

26. anteisoheptadecanoyl-UDP-glucosyltransferase (diglucosyl) (rxn10275_c)
   UDP-glucose + Monoglucosyl-1,2 dianteisoheptadecanoylglycerol => UDP + Diglucosyl-1,2 dianteisoheptadecanoylglycerol  (cytosol)

27. anteisoheptadecanoyl-lipoteichoic acid synthesis (n=24), linked, unsubstituted (rxn10293_c), EC 2.7.8.12
   24 CDPglycerol + Diglucosyl-1,2 dianteisoheptadecanoylglycerol <=> 24 CMP + 24 H+ + Anteisoheptadecanoyllipoteichoic acid (n=24), linked, unsubstituted  (cytosol)
   Genes: 1946727_._3_._peg_._1185

28. anteisoheptadecanoyl-lipoteichoic acid synthesis (n=24), linked, glucose substituted (rxn10302_c), EC 2.4.1.52
   24 UDP-glucose + Anteisoheptadecanoyllipoteichoic acid (n=24), linked, unsubstituted <=> 24 UDP + Anteisoheptadecanoyllipoteichoic acid (n=24), linked, glucose substituted  (cytosol)
   Genes: 1946727_._3_._peg_._1189

29. anteisoheptadecanoyl-lipoteichoic acid synthesis (n=24), unlinked, D-alanine substituted (rxn10320_c)
   24 ATP + 24 D-Alanine + Anteisoheptadecanoyllipoteichoic acid (n=24), linked, unsubstituted => 24 PPi + 24 AMP + 48 H+ + Anteisoheptadecanoyllipoteichoic acid (n=24), linked, D-alanine substituted  (cytosol)
   Genes: 1946727_._3_._peg_._890

30. anteisoheptadecanoyl-lipoteichoic acid synthesis (n=24), linked, N-acetylglucosamine substituted (rxn10311_c), EC 2.7.8.-
   24 UDP-N-acetylglucosamine + Anteisoheptadecanoyllipoteichoic acid (n=24), linked, unsubstituted => 24 UDP + Anteisoheptadecanoyllipoteichoic acid (n=24), linked, N-acetyl-D-glucosamine  (cytosol)

31. anteisoheptadecanoyl-glycerol-3-phosphate O-acyltransferase (rxn10206_c), EC 2.3.1.15
   Glycerol-3-phosphate + fa12coa => CoA + 1-anteisoheptadecanoyl-sn-glycerol 3-phosphate  (cytosol)

32. 12-methyl-tetra-decanoyl-ACP:[acyl-carrier-protein] transferase (rxn05451_c), EC 2.3.1.0
   CoA + 2 H+ + 12-methyl-tetra-decanoyl-ACP <=> fa4coa + ACP  (cytosol)
   Genes: 1946727_._3_._peg_._521

33. 12-methyl-tridecanoyl-ACP:[acyl-carrier-protein] transferase (rxn05455_c), EC 2.3.1.0
   CoA + 2 H+ + 12-methyl-tridecanoyl-ACP <=> fa1coa + ACP  (cytosol)
   Genes: 1946727_._3_._peg_._521

34. 15-methyl-hexa-decanoyl-ACP:[acyl-carrier-protein] transferase (rxn05454_c), EC 2.3.1.0
   CoA + 2 H+ + 15-methyl-hexa-decanoyl-ACP <=> fa11coa + ACP  (cytosol)
   Genes: 1946727_._3_._peg_._521

35. isoheptadecanoyl-1-acylglycerol-3-phosphate O-acyltransferase (rxn10214_c), EC 2.3.1.51
   fa11coa + 1-isoheptadecanoyl-sn-glycerol 3-phosphate => CoA + H+ + 1,2-diisoheptadecanoyl-sn-glycerol 3-phosphate  (cytosol)

36. isoheptadecanoyl-phosphatidate cytidylyltransferase (rxn10220_c), EC 2.7.7.41
   CTP + 1,2-diisoheptadecanoyl-sn-glycerol 3-phosphate <=> PPi + H+ + CDP-1,2-diisoheptadecanoylglycerol  (cytosol)
   Genes: 1946727_._3_._peg_._347

37. isoheptadecanoyl-CDPdiacylglycerol:sn-glycerol-3-phosphate 3-phosphatidyltransferase (rxn10259_c), EC 2.7.8.5
   Glycerol-3-phosphate + CDP-1,2-diisoheptadecanoylglycerol <=> CMP + Diisoheptadecanoylphosphatidylglycerophosphate  (cytosol)
   Genes: 1946727_._3_._peg_._1142

38. isoheptadecanoyl-Phosphatidylglycerophosphate phosphohydrolase (rxn10265_c), EC 3.1.3.27
   H2O + Diisoheptadecanoylphosphatidylglycerophosphate => Phosphate + H+ + Diisoheptadecanoylphosphatidylglycerol  (cytosol)

39. isoheptadecanoyl-cardiolipin synthase (rxn10337_c)
   2 Diisoheptadecanoylphosphatidylglycerol => Glycerol + Isoheptadecanoylcardiolipin (B. subtilis)  (cytosol)

40. isoheptadecanoyl-CDPdiacylglycerol-serine O-phosphatidyltransferase (rxn10226_c), EC 2.7.8.8
   L-Serine + CDP-1,2-diisoheptadecanoylglycerol => CMP + 2 H+ + Diisoheptadecanoylphosphatidylserine  (cytosol)

41. isoheptadecanoyl-phosphatidylserine decarboxylase (rxn10232_c), EC 4.1.1.65
   2 H+ + Diisoheptadecanoylphosphatidylserine => CO2 + Diisoheptadecanoylphosphatidylethanolamine  (cytosol)

42. isoheptadecanoyl-Diacylglycerol kinase (rxn10253_c), EC 2.7.1.107
   ADP + 1,2-diisoheptadecanoyl-sn-glycerol 3-phosphate => ATP + 1,2-Diisoheptadecanoyl-sn-glycerol  (cytosol)

43. isoheptadecanoyl-UDP-glucosyltransferase (monoglucosyl) (rxn10283_c)
   UDP-glucose + 1,2-Diisoheptadecanoyl-sn-glycerol => UDP + Monoglucosyl-1,2 diisoheptadecanoylglycerol  (cytosol)

44. isoheptadecanoyl-UDP-glucosyltransferase (diglucosyl) (rxn10274_c)
   UDP-glucose + Monoglucosyl-1,2 diisoheptadecanoylglycerol => UDP + Diglucosyl-1,2 diisoheptadecanoylglycerol  (cytosol)

45. isoheptadecanoyl-lipoteichoic acid synthesis (n=24), linked, unsubstituted (rxn10292_c), EC 2.7.8.12
   24 CDPglycerol + Diglucosyl-1,2 diisoheptadecanoylglycerol <=> 24 CMP + 24 H+ + Isoheptadecanoyllipoteichoic acid (n=24), linked, unsubstituted  (cytosol)
   Genes: 1946727_._3_._peg_._1185

46. isoheptadecanoyl-lipoteichoic acid synthesis (n=24), linked, glucose substituted (rxn10301_c), EC 2.4.1.52
   24 UDP-glucose + Isoheptadecanoyllipoteichoic acid (n=24), linked, unsubstituted <=> 24 UDP + Isoheptadecanoyllipoteichoic acid (n=24), linked, glucose substituted  (cytosol)
   Genes: 1946727_._3_._peg_._1189

47. isoheptadecanoyl-lipoteichoic acid synthesis (n=24), unlinked, D-alanine substituted (rxn10319_c)
   24 ATP + 24 D-Alanine + Isoheptadecanoyllipoteichoic acid (n=24), linked, unsubstituted => 24 PPi + 24 AMP + 48 H+ + Isoheptadecanoyllipoteichoic acid (n=24), linked, D-alanine substituted  (cytosol)
   Genes: 1946727_._3_._peg_._890

48. isoheptadecanoyl-lipoteichoic acid synthesis (n=24), linked, N-acetylglucosamine substituted (rxn10310_c), EC 2.7.8.-
   24 UDP-N-acetylglucosamine + Isoheptadecanoyllipoteichoic acid (n=24), linked, unsubstituted => 24 UDP + Isoheptadecanoyllipoteichoic acid (n=24), linked, N-acetyl-D-glucosamine  (cytosol)

49. isoheptadecanoyl-glycerol-3-phosphate O-acyltransferase (rxn10205_c), EC 2.3.1.15
   Glycerol-3-phosphate + fa11coa => CoA + 1-isoheptadecanoyl-sn-glycerol 3-phosphate  (cytosol)

50. 14-methyl-pentadecanoyl-ACP:[acyl-carrier-protein] transferase (rxn05456_c), EC 2.3.1.0
   CoA + 2 H+ + 14-methyl-pentadecanoyl-ACP <=> fa6coa + ACP  (cytosol)
   Genes: 1946727_._3_._peg_._521

51. 3-methylbutanoyl-CoA:[acyl-carrier-protein] transferase (rxn05383_c), EC 2.3.1.0
   Isovaleryl-CoA + ACP <=> CoA + H+ + isovaleryl-ACP  (cytosol)
   Genes: 1946727_._3_._peg_._521

52. 3-methylbutanoyl-ACP:malonyl-[acyl-carrier-protein] C-acyltransferase (decarboxylating) (rxn05384_c), EC 2.3.1.0
   Malonyl-acyl-carrierprotein- + isovaleryl-ACP => CO2 + ACP + 5-methyl-3-oxo-hexanoyl-ACP  (cytosol)
   Genes: 1946727_._3_._peg_._519 and 1946727_._3_._peg_._523

53. 5-methyl-3-oxo-hexanoyl-ACP:NADP+ oxidoreductase (rxn05385_c), EC 1.1.1.0
   NADPH + H+ + 5-methyl-3-oxo-hexanoyl-ACP => NADP + 5-methyl-3-hydroxy-hexanoyl-ACP  (cytosol)

54. 5-methyl-3-hydroxy-hexanoyl-ACP hydro-lyase (rxn05386_c), EC 4.2.1.0
   5-methyl-3-hydroxy-hexanoyl-ACP => H2O + 5-methyl-trans-hex-2-enoyl-ACP  (cytosol)

55. 5-methyl-trans-hex-2-enoyl-ACP:NAD+ oxidoreductase (A-specific) (rxn05439_c), EC 1.3.1.0
   NADH + H+ + 5-methyl-trans-hex-2-enoyl-ACP => NAD + 5-methyl-hexanoyl-ACP  (cytosol)
   Genes: 1946727_._3_._peg_._529

56. 5-methyl-hexanoyl-ACP:malonyl-[acyl-carrier-protein] C-acyltransferase (decarboxylating) (rxn05388_c), EC 2.3.1.0
   Malonyl-acyl-carrierprotein- + 5-methyl-hexanoyl-ACP => CO2 + ACP + 7-methyl-3-oxo-octanoyl-ACP  (cytosol)
   Genes: 1946727_._3_._peg_._519 and 1946727_._3_._peg_._523

57. 7-methyl-3-oxo-octanoyl-ACP:NADP+ oxidoreductase (rxn05389_c), EC 1.1.1.0
   NADPH + H+ + 7-methyl-3-oxo-octanoyl-ACP => NADP + 7-methyl-3-hydroxy-octanoyl-ACP  (cytosol)

58. 7-methyl-3-hydroxy-octanoyl-ACP hydro-lyase (rxn05390_c), EC 4.2.1.0
   7-methyl-3-hydroxy-octanoyl-ACP => H2O + 7-methyl-trans-oct-2-enoyl-ACP  (cytosol)

59. 7-methyl-trans-oct-2-enoyl-ACP:NAD+ oxidoreductase (A-specific) (rxn05440_c), EC 1.3.1.0
   NADH + H+ + 7-methyl-trans-oct-2-enoyl-ACP => NAD + 7-methyl-octanoyl-ACP  (cytosol)
   Genes: 1946727_._3_._peg_._529

60. 7-methyl-octanoyl-ACP:malonyl-[acyl-carrier-protein] C-acyltransferase (decarboxylating) (rxn05392_c), EC 2.3.1.0
   Malonyl-acyl-carrierprotein- + 7-methyl-octanoyl-ACP => CO2 + ACP + 9-methyl-3-oxo-decanoyl-ACP  (cytosol)
   Genes: 1946727_._3_._peg_._519 and 1946727_._3_._peg_._523

61. 9-methyl-3-oxo-decanoyl-ACP:NADP+ oxidoreductase (rxn05393_c), EC 1.1.1.0
   NADPH + H+ + 9-methyl-3-oxo-decanoyl-ACP => NADP + 9-methyl-3-hydroxy-decanoyl-ACP  (cytosol)

62. 9-methyl-3-hydroxy-decanoyl-ACP hydro-lyase (rxn05394_c), EC 4.2.1.0
   9-methyl-3-hydroxy-decanoyl-ACP => H2O + 9-methyl-trans-dec-2-enoyl-ACP  (cytosol)

63. 9-methyl-trans-dec-2-enoyl-ACP:NAD+ oxidoreductase (A-specific) (rxn05441_c), EC 1.3.1.0
   NADH + H+ + 9-methyl-trans-dec-2-enoyl-ACP => NAD + 9-methyl-decanoyl-ACP  (cytosol)
   Genes: 1946727_._3_._peg_._529

64. 9-methyl-decanoyl-ACP:malonyl-[acyl-carrier-protein] C-acyltransferase (decarboxylating) (rxn05396_c), EC 2.3.1.0
   Malonyl-acyl-carrierprotein- + 9-methyl-decanoyl-ACP => CO2 + ACP + 11-methyl-3-oxo-dodecanoyl-ACP  (cytosol)
   Genes: 1946727_._3_._peg_._519 and 1946727_._3_._peg_._523

65. 11-methyl-3-oxo-dodecanoyl-ACP:NADP+ oxidoreductase (rxn05397_c), EC 1.1.1.0
   NADPH + H+ + 11-methyl-3-oxo-dodecanoyl-ACP => NADP + 11-methyl-3-hydroxy-dodecanoyl-ACP  (cytosol)

66. 11-methyl-3-hydroxy-dodecanoyl-ACP hydro-lyase (rxn05398_c), EC 4.2.1.0
   11-methyl-3-hydroxy-dodecanoyl-ACP => H2O + 11-methyl-trans-dodec-2-enoyl-ACP  (cytosol)

67. 11-methyl-trans-dodec-2-enoyl-ACP:NAD+ oxidoreductase (A-specific) (rxn05442_c), EC 1.3.1.0
   NADH + H+ + 11-methyl-trans-dodec-2-enoyl-ACP => NAD + 11-methyl-dodecanoyl-ACP  (cytosol)
   Genes: 1946727_._3_._peg_._529

68. 11-methyl-dodecanoyl-ACP:malonyl-[acyl-carrier-protein] C-acyltransferase (decarboxylating) (rxn05400_c), EC 2.3.1.0
   Malonyl-acyl-carrierprotein- + 11-methyl-dodecanoyl-ACP => CO2 + ACP + 13-methyl-3-oxo-tetra-decanoyl-ACP  (cytosol)
   Genes: 1946727_._3_._peg_._519 and 1946727_._3_._peg_._523

69. 13-methyl-3-oxo-tetra-decanoyl-ACP:NADP+ oxidoreductase (rxn05401_c), EC 1.1.1.0
   NADPH + H+ + 13-methyl-3-oxo-tetra-decanoyl-ACP => NADP + 13-methyl-3-hydroxy-tetra-decanoyl-ACP  (cytosol)

70. 13-methyl-3-hydroxy-tetra-decanoyl-ACP hydro-lyase (rxn05402_c), EC 4.2.1.0
   13-methyl-3-hydroxy-tetra-decanoyl-ACP => H2O + 13-methyl-trans-tetra-dec-2-enoyl-ACP  (cytosol)

71. 13-methyl-trans-tetra-dec-2-enoyl-ACP:NAD+ oxidoreductase (A-specific) (rxn05443_c), EC 1.3.1.0
   NADH + H+ + 13-methyl-trans-tetra-dec-2-enoyl-ACP => NAD + 13-methyl-tetra-decanoyl-ACP  (cytosol)
   Genes: 1946727_._3_._peg_._529

72. 13-methyl-tetra-decanoyl-ACP:malonyl-[acyl-carrier-protein] C-acyltransferase (decarboxylating) (rxn05404_c), EC 2.3.1.0
   Malonyl-acyl-carrierprotein- + 13-methyl-tetra-decanoyl-ACP => CO2 + ACP + 15-methyl-3-oxo-hexa-decanoyl-ACP  (cytosol)
   Genes: 1946727_._3_._peg_._519 and 1946727_._3_._peg_._523

73. 15-methyl-3-oxo-hexa-decanoyl-ACP:NADP+ oxidoreductase (rxn05405_c), EC 1.1.1.0
   NADPH + H+ + 15-methyl-3-oxo-hexa-decanoyl-ACP => NADP + 15-methyl-3-hydroxy-hexa-decanoyl-ACP  (cytosol)

74. 15-methyl-3-hydroxy-hexa-decanoyl-ACP hydro-lyase (rxn05406_c), EC 4.2.1.0
   15-methyl-3-hydroxy-hexa-decanoyl-ACP => H2O + 15-methyl-trans-hexa-dec-2-enoyl-ACP  (cytosol)

75. 15-methyl-trans-hexa-dec-2-enoyl-ACP:NAD+ oxidoreductase (A-specific) (rxn05444_c), EC 1.3.1.0
   NADH + H+ + 15-methyl-trans-hexa-dec-2-enoyl-ACP => NAD + 15-methyl-hexa-decanoyl-ACP  (cytosol)
   Genes: 1946727_._3_._peg_._529

76. 4-methyl-3-oxo-hexanoyl-ACP:NADP+ oxidoreductase (rxn05360_c), EC 1.1.1.0
   NADPH + H+ + 4-methyl-3-oxo-hexanoyl-ACP => NADP + 4-methyl-3-hydroxy-hexanoyl-ACP  (cytosol)

77. 4-methyl-3-hydroxy-hexanoyl-ACP hydro-lyase (rxn05361_c), EC 4.2.1.0
   4-methyl-3-hydroxy-hexanoyl-ACP => H2O + 4-methyl-trans-hex-2-enoyl-ACP  (cytosol)

78. 4-methyl-trans-hex-2-enoyl-ACP:NAD+ oxidoreductase (A-specific) (rxn05433_c), EC 1.3.1.0
   NADH + H+ + 4-methyl-trans-hex-2-enoyl-ACP => NAD + 4-methyl-hexanoyl-ACP  (cytosol)
   Genes: 1946727_._3_._peg_._529

79. 4-methyl-hexanoyl-ACP:malonyl-[acyl-carrier-protein] C-acyltransferase (decarboxylating) (rxn05363_c), EC 2.3.1.0
   Malonyl-acyl-carrierprotein- + 4-methyl-hexanoyl-ACP => CO2 + ACP + 6-methyl-3-oxo-octanoyl-ACP  (cytosol)
   Genes: 1946727_._3_._peg_._519 and 1946727_._3_._peg_._523

80. 6-methyl-3-oxo-octanoyl-ACP:NADP+ oxidoreductase (rxn05364_c), EC 1.1.1.0
   NADPH + H+ + 6-methyl-3-oxo-octanoyl-ACP => NADP + 6-methyl-3-hydroxy-octanoyl-ACP  (cytosol)

81. 6-methyl-3-hydroxy-octanoyl-ACP hydro-lyase (rxn05365_c), EC 4.2.1.0
   6-methyl-3-hydroxy-octanoyl-ACP => H2O + 6-methyl-trans-oct-2-enoyl-ACP  (cytosol)

82. 6-methyl-trans-oct-2-enoyl-ACP:NAD+ oxidoreductase (A-specific) (rxn05434_c), EC 1.3.1.0
   NADH + H+ + 6-methyl-trans-oct-2-enoyl-ACP => NAD + 6-methyl-octanoyl-ACP  (cytosol)
   Genes: 1946727_._3_._peg_._529

83. 6-methyl-octanoyl-ACP:malonyl-[acyl-carrier-protein] C-acyltransferase (decarboxylating) (rxn05367_c), EC 2.3.1.0
   Malonyl-acyl-carrierprotein- + 6-methyl-octanoyl-ACP => CO2 + ACP + 8-methyl-3-oxo-decanoyl-ACP  (cytosol)
   Genes: 1946727_._3_._peg_._519 and 1946727_._3_._peg_._523

84. 8-methyl-3-oxo-decanoyl-ACP:NADP+ oxidoreductase (rxn05368_c), EC 1.1.1.0
   NADPH + H+ + 8-methyl-3-oxo-decanoyl-ACP => NADP + 8-methyl-3-hydroxy-decanoyl-ACP  (cytosol)

85. 8-methyl-3-hydroxy-decanoyl-ACP hydro-lyase (rxn05369_c), EC 4.2.1.0
   8-methyl-3-hydroxy-decanoyl-ACP => H2O + 8-methyl-trans-dec-2-enoyl-ACP  (cytosol)

86. 8-methyl-trans-dec-2-enoyl-ACP:NAD+ oxidoreductase (A-specific) (rxn05435_c), EC 1.3.1.0
   NADH + H+ + 8-methyl-trans-dec-2-enoyl-ACP => NAD + 8-methyl-decanoyl-ACP  (cytosol)
   Genes: 1946727_._3_._peg_._529

87. 8-methyl-decanoyl-ACP:malonyl-[acyl-carrier-protein] C-acyltransferase (decarboxylating) (rxn05371_c), EC 2.3.1.0
   Malonyl-acyl-carrierprotein- + 8-methyl-decanoyl-ACP => CO2 + ACP + 10-methyl-3-oxo-dodecanoyl-ACP  (cytosol)
   Genes: 1946727_._3_._peg_._519 and 1946727_._3_._peg_._523

88. 10-methyl-3-oxo-dodecanoyl-ACP:NADP+ oxidoreductase (rxn05372_c), EC 1.1.1.0
   NADPH + H+ + 10-methyl-3-oxo-dodecanoyl-ACP => NADP + 10-methyl-3-hydroxy-dodecanoyl-ACP  (cytosol)

89. 10-methyl-3-hydroxy-dodecanoyl-ACP hydro-lyase (rxn05373_c), EC 4.2.1.0
   10-methyl-3-hydroxy-dodecanoyl-ACP => H2O + 10-methyl-trans-dodec-2-enoyl-ACP  (cytosol)

90. 10-methyl-trans-dodec-2-enoyl-ACP:NAD+ oxidoreductase (A-specific) (rxn05436_c), EC 1.3.1.0
   NADH + H+ + 10-methyl-trans-dodec-2-enoyl-ACP => NAD + 10-methyl-dodecanoyl-ACP  (cytosol)
   Genes: 1946727_._3_._peg_._529

91. 10-methyl-dodecanoyl-ACP:malonyl-[acyl-carrier-protein] C-acyltransferase (decarboxylating) (rxn05375_c), EC 2.3.1.0
   Malonyl-acyl-carrierprotein- + 10-methyl-dodecanoyl-ACP => CO2 + ACP + 12-methyl-3-oxo-tetra-decanoyl-ACP  (cytosol)
   Genes: 1946727_._3_._peg_._519 and 1946727_._3_._peg_._523

92. 12-methyl-3-oxo-tetra-decanoyl-ACP:NADP+ oxidoreductase (rxn05376_c), EC 1.1.1.0
   NADPH + H+ + 12-methyl-3-oxo-tetra-decanoyl-ACP => NADP + 12-methyl-3-hydroxy-tetra-decanoyl-ACP  (cytosol)

93. 12-methyl-3-hydroxy-tetra-decanoyl-ACP hydro-lyase (rxn05377_c), EC 4.2.1.0
   12-methyl-3-hydroxy-tetra-decanoyl-ACP => H2O + 12-methyl-trans-tetra-dec-2-enoyl-ACP  (cytosol)

94. 12-methyl-trans-tetra-dec-2-enoyl-ACP:NAD+ oxidoreductase (A-specific) (rxn05437_c), EC 1.3.1.0
   NADH + H+ + 12-methyl-trans-tetra-dec-2-enoyl-ACP => NAD + 12-methyl-tetra-decanoyl-ACP  (cytosol)
   Genes: 1946727_._3_._peg_._529

95. 12-methyl-tetra-decanoyl-ACP:malonyl-[acyl-carrier-protein] C-acyltransferase (decarboxylating) (rxn05379_c), EC 2.3.1.0
   Malonyl-acyl-carrierprotein- + 12-methyl-tetra-decanoyl-ACP => CO2 + ACP + 14-methyl-3-oxo-hexa-decanoyl-ACP  (cytosol)
   Genes: 1946727_._3_._peg_._519 and 1946727_._3_._peg_._523

96. 14-methyl-3-oxo-hexa-decanoyl-ACP:NADP+ oxidoreductase (rxn05380_c), EC 1.1.1.0
   NADPH + H+ + 14-methyl-3-oxo-hexa-decanoyl-ACP => NADP + 14-methyl-3-hydroxy-hexa-decanoyl-ACP  (cytosol)

97. 14-methyl-3-hydroxy-hexa-decanoyl-ACP hydro-lyase (rxn05381_c), EC 4.2.1.0
   14-methyl-3-hydroxy-hexa-decanoyl-ACP => H2O + 14-methyl-trans-hexa-dec-2-enoyl-ACP  (cytosol)

98. 14-methyl-trans-hexa-dec-2-enoyl-ACP:NAD+ oxidoreductase (A-specific) (rxn05438_c), EC 1.3.1.0
   NADH + H+ + 14-methyl-trans-hexa-dec-2-enoyl-ACP => NAD + 14-methyl-hexa-decanoyl-ACP  (cytosol)
   Genes: 1946727_._3_._peg_._529

99. DNA replication (rxn13783_c)
   => DNA replication  (cytosol)
   Genes: (1946727_._3_._peg_._1080 or 1946727_._3_._peg_._396) and (1946727_._3_._peg_._492 or 1946727_._3_._peg_._723) and 1946727_._3_._peg_._1126 and 1946727_._3_._peg_._1180 and 1946727_._3_._peg_._357 and 1946727_._3_._peg_._589 and 1946727_._3_._peg_._594 and 1946727_._3_._peg_._691 and 1946727_._3_._peg_._692 and 1946727_._3_._peg_._697 and 1946727_._3_._peg_._709 and 1946727_._3_._peg_._716 and 1946727_._3_._peg_._717 and 1946727_._3_._peg_._743 and 1946727_._3_._peg_._840 and 1946727_._3_._peg_._842 and 1946727_._3_._peg_._843 and 1946727_._3_._peg_._846 and 1946727_._3_._peg_._847

100. aminopeptidase (rxn12637_c), EC 3.4.13.18
   H2O + gly-asp-L <=> Glycine + L-Aspartate  (cytosol)
   Genes: 1946727_._3_._peg_._79 or 1946727_._3_._peg_._442

101. Gly-Phe aminopeptidase (rxn12846_c), EC 3.4.11.2
   H2O + Gly-Phe <=> Glycine + L-Phenylalanine  (cytosol)
   Genes: 1946727_._3_._peg_._79 or 1946727_._3_._peg_._442

102. aminopeptidase (rxn12641_c), EC 3.4.13.18
   H2O + L-alanylglycine <=> Glycine + L-Alanine  (cytosol)
   Genes: 1946727_._3_._peg_._79 or 1946727_._3_._peg_._442

103. Gly-Try aminopeptidase (rxn12847_c), EC 3.4.11.2
   H2O + Gly-Tyr <=> Glycine + L-Tyrosine  (cytosol)
   Genes: 1946727_._3_._peg_._79 or 1946727_._3_._peg_._442

104. aminopeptidase (rxn12646_c), EC 3.4.13.18
   H2O + Gly-Gln <=> Glycine + L-Glutamine  (cytosol)
   Genes: 1946727_._3_._peg_._79 or 1946727_._3_._peg_._442

105. Gly-Cys aminopeptidase (rxn12844_c), EC 3.4.11.2
   H2O + Gly-Cys <=> Glycine + L-Cysteine  (cytosol)
   Genes: 1946727_._3_._peg_._79 or 1946727_._3_._peg_._442

106. methionyl aminopeptidase (rxn12634_c)
   H2O + gly-glu-L <=> L-Glutamate + Glycine  (cytosol)
   Genes: 1946727_._3_._peg_._79 or 1946727_._3_._peg_._442

107. 10-Formyltetrahydrofolate:L-glutamate ligase (ADP-forming) (rxn01210_c), EC 6.3.2.12, 6.3.2.17
   ATP + L-Glutamate + 10-Formyltetrahydrofolate => ADP + Phosphate + H+ + 10-Formyl-THF-L-glutamate  (cytosol)
   Genes: 1946727_._3_._peg_._789 and 1946727_._3_._peg_._789

108. methionyl aminopeptidase (rxn12640_c)
   H2O + ala-L-glu-L <=> L-Glutamate + L-Alanine  (cytosol)
   Genes: 1946727_._3_._peg_._79 or 1946727_._3_._peg_._442

109. ATP:L-glutamate 1-phosphotransferase (rxn00181_c), EC 2.7.2.13
   ATP + L-Glutamate + H+ <=> ADP + L-Glutamyl 1-phosphate  (cytosol)
   Genes: 1946727_._3_._peg_._12

110. methionyl aminopeptidase (rxn12644_c)
   H2O + ala-L-Thr-L <=> L-Alanine + L-Threonine  (cytosol)
   Genes: 1946727_._3_._peg_._79 or 1946727_._3_._peg_._442

111. aminopeptidase (rxn12639_c), EC 3.4.13.18
   H2O + Ala-Gln <=> L-Alanine + L-Glutamine  (cytosol)
   Genes: 1946727_._3_._peg_._79 or 1946727_._3_._peg_._442

112. aminopeptidase (rxn12633_c), EC 3.4.13.18
   H2O + ala-L-asp-L <=> L-Alanine + L-Aspartate  (cytosol)
   Genes: 1946727_._3_._peg_._79 or 1946727_._3_._peg_._442

113. aminopeptidase (rxn12642_c), EC 3.4.13.18
   H2O + Ala-His <=> L-Alanine + L-Histidine  (cytosol)
   Genes: 1946727_._3_._peg_._79 or 1946727_._3_._peg_._442

114. methionyl aminopeptidase (rxn12636_c)
   H2O + H+ + met-L-ala-L <=> L-Alanine + L-Methionine  (cytosol)
   Genes: 1946727_._3_._peg_._79 or 1946727_._3_._peg_._442

115. aminopeptidase (rxn12635_c), EC 3.4.13.18
   H2O + Gly-Met <=> Glycine + L-Methionine  (cytosol)
   Genes: 1946727_._3_._peg_._79 or 1946727_._3_._peg_._442

116. Gly-Leu aminopeptidase (rxn12845_c), EC 3.4.11.2
   H2O + Gly-Leu <=> Glycine + L-Leucine  (cytosol)
   Genes: 1946727_._3_._peg_._79 or 1946727_._3_._peg_._442

117. Glycodeoxycholate amidohydrolase (rxn03094_c), EC 3.5.1.24
   H2O + Glycodeoxycholate <=> Glycine + Deoxycholate  (cytosol)
   Genes: 1946727_._3_._peg_._1181

118. methionyl aminopeptidase (rxn12645_c)
   H2O + gly-asn-L <=> Glycine + L-Asparagine  (cytosol)
   Genes: 1946727_._3_._peg_._79 or 1946727_._3_._peg_._442

119. Taurodeoxycholate amidohydrolase (rxn03095_c), EC 3.5.1.24
   H2O + Taurodeoxycholate <=> Taurine + Deoxycholate  (cytosol)
   Genes: 1946727_._3_._peg_._1181

120. thiazole phosphate synthesis (rxn09310_c)
   ATP + L-Tyrosine + L-Cysteine + 1-deoxy-D-xylulose5-phosphate => H2O + CO2 + PPi + AMP + L-Alanine + 2 H+ + 4-Methyl-5--2-phosphoethyl-thiazole + 4-Hydroxy-benzylalcohol  (cytosol)
   Genes: 1946727_._3_._peg_._761

121. ATP:D-ribose-5-phosphate 1-phosphotransferase (rxn00771_c), EC 2.7.1.18
   ATP + H+ + ribose-5-phosphate <=> ADP + Ribose 1,5-bisphosphate  (cytosol)
   Genes: 1946727_._3_._peg_._816